AGORA2 Bacillus cereus HuA4 10: Zeatin biosynthesis
Organism: Bacillus cereus HuA4 10
3 reactions and 3 genes.

- ATP + Dimethylallyl diphosphate + H+ <-> Isopentenyladenosine-5-triphosphate + Diphosphate in the cytosol. 2-Isopentenyl-diphosphate:ATP delta2-isopentenyltransferase, encoded by IGC_RS00035 or WP_002144511.1.
- ADP + Dimethylallyl diphosphate + H+ <-> Isopnetenyladenosine-5-diphosphate + Diphosphate in the cytosol. 2-Isopentenyl-diphosphate:ADP delta2-isopentenyltransferase, encoded by IGC_RS00035 or WP_002144511.1.
- 2-[(2R,5Z)-2-Carboxy-4-methylthiazol-5(2H)-ylidene]ethyl phosphate <-> 4-Methyl-5-[2-(phosphonooxy)ethyl]-1,3-thiazole-2-carboxylate in the cytosol. Thiazole tautomerase (TenI), encoded by 1053206.3.4832_3.peg.